AGORA2 Escherichia coli KD2: Galactose metabolism
Organism: Escherichia coli KD2
15 reactions and 22 genes.

reaction | equation | compartment | EC | gene rule | PMID
GAL6PI: galactose-6-phosphate isomerase | 6-Phospho-D-galactose <=> D-Tagatose 6-phosphate | cytosol | 5.3.1.26 | ECKD2_RS10360 or WP_000151750.1 | -
GLTPD: Galactitol-1-phosphate dehydrogenase | Galactitol 1-phosphate + Nicotinamide adenine dinucleotide <=> proton + Nicotinamide adenine dinucleotide - reduced + D-Tagatose 6-phosphate | cytosol | 1.1.1.251 | (ECKD2_RS02195 or WP_000844204.1) or (WP_000844204.1 or ECKD2_RS02195) | -
GALCTND: galactonate dehydratase | D-Galactonate => 2-Dehydro-3-deoxy-D-galactonate + Water | cytosol | 4.2.1.6 | ECKD2_RS17190 or ECKD2_RS17190 | -
DDGALK: 2-dehydro-3-deoxygalactonokinase | 2-Dehydro-3-deoxy-D-galactonate + ATP => 2-Dehydro-3-deoxy-D-galactonate 6-phosphate + ADP + proton | cytosol | 2.7.1.58 | WP_071528135.1 or ECKD2_RS17180 | -
DDPGALA: 2-dehydro-3-deoxy-6-phosphogalactonate aldolase | 2-Dehydro-3-deoxy-D-galactonate 6-phosphate <=> Glyceraldehyde 3-phosphate + Pyruvate | cytosol | 4.1.2.21 | ECKD2_RS17185 or ECKD2_RS07015 | -
TGBPA: Tagatose-bisphosphate aldolase | D-Tagatose 1,6-biphosphate <=> Dihydroxyacetone phosphate + Glyceraldehyde 3-phosphate | cytosol | 4.1.2.40 | ECKD2_RS07395 | -
GTLPOR: galactitol-1-phosphate:NAD+ oxidoreductase | Galactitol 1-phosphate + Nicotinamide adenine dinucleotide <=> L-Tagatose 6-phosphate + Nicotinamide adenine dinucleotide - reduced | cytosol | - | WP_000844204.1 or ECKD2_RS02195 | -
KLGH: 3-Ketolactose galactohydrolase | 3-Ketolactose + Water <=> 3-Keto-beta-D-galactose + beta D-glucose | cytosol | - | ECKD2_RS20110 | -
LACZ: b-galactosidase | Water + Lactose => D-Galactose + D-glucose | cytosol | 3.2.1.23 | ECKD2_RS20110 or ECKD2_RS20110 | -
GALK: Galactokinase | ATP + D-Galactose => ADP + D-galactopyranose 1-phosphate + proton | cytosol | 2.7.1.6 | ECKD2_RS16145 or WP_000053427.1 | -
GALT: Galactose-1-Phosphate Uridylyltransferase | D-galactopyranose 1-phosphate + proton + UTP <=> Diphosphate + UDP-D-galactose(2-) | cytosol | 2.7.7.10, 2.7.7.64 | ECKD2_RS16140 or WP_000191508.1 | -
UDPG4E: UDPglucose 4-Epimerase | UDPglucose <=> UDP-D-galactose(2-) | cytosol | 5.1.3.2 | ECKD2_RS16135 or WP_001265443.1 | -
UGLT: UDPglucose-Hexose-1-Phosphate Uridylyltransferase | D-galactopyranose 1-phosphate + UDPglucose <=> D-Glucose 1-phosphate + UDP-D-galactose(2-) | cytosol | 2.7.7.12 | - | -
GALU: UTP-Glucose-1-Phosphate Uridylyltransferase | D-Glucose 1-phosphate + proton + UTP <=> Diphosphate + UDPglucose | cytosol | 2.7.7.9 | ECKD2_RS13580 or WP_000183060.1 or WP_000718995.1 or ECKD2_RS01960 | -
LHAH: 1,4-Lactone hydroxyacylhydrolase | 1,4-Lactone + Water <=> 4-Hydroxyacid + proton | cytosol | - | WP_000635534.1 | -